Fatty acid synthesis in an organism or community that the file does not name
Subsystem of SRR9220024.asm1 (Gibbons-Lab/2021_microbiome_course_data), a genome-scale metabolic model of an organism or community that the file does not name. It holds 4 reactions and 7 genes.
The model file names no subsystems; reactions are grouped by the subsystem or pathway that their identifiers have in BiGG, VMH, KEGG or MetaCyc, so a group may be only a fragment of its pathway.

1. Fatty acid biosynthesis (n-C14:1) (FASC141ACP)
   Dodecanoyl-ACP (n-C12:0ACP) + 2 H+ + Malonyl-[acyl-carrier protein] + NADPH -> Acyl carrier protein + CO2 + H2O + NADP+ + Cis-tetradec-7-enoyl-[acyl-carrier protein] (n-C14:1)  (cytosol)
   Genes: (k141_20_5 and k141_20_7) or (k141_20_5 and k141_20_7 and k141_20_8)

2. B-ketoacyl synthetase (octadecanoate) (KAS13), EC 2.3.1.41
   Acetyl-CoA + 23 H+ + 8 Malonyl CoA + 16 NADPH -> 8 CO2 + 9 CoA + 7 H2O + 16 NADP+ + Octadecanoate (n-C18:0)  (cytosol)
   Genes: (k141_12_28 and k141_20_11 and k141_20_7 and k141_20_8 and k141_20_9) or (k141_12_38 and k141_20_11 and k141_20_5 and k141_20_7 and k141_20_8 and k141_20_9)

3. B-ketoacyl synthetase (n-C18:1) (KAS17)
   Acetyl-CoA + 22 H+ + 8 Malonyl CoA + 15 NADPH -> 8 CO2 + 9 CoA + 7 H2O + 15 NADP+ + Octadecenoate (n-C18:1)  (cytosol)
   Genes: (k141_12_28 and k141_20_11 and k141_20_7 and k141_20_8 and k141_20_9) or (k141_12_38 and k141_20_11 and k141_20_5 and k141_20_7 and k141_20_8 and k141_20_9)

4. B-ketoacyl synthetase (n-C16:1) (KAS7)
   Acetyl-CoA + 19 H+ + 7 Malonyl CoA + 13 NADPH -> 7 CO2 + 8 CoA + 6 H2O + Hexadecenoate (n-C16:1) + 13 NADP+  (cytosol)
   Genes: (k141_12_28 and k141_20_11 and k141_20_7 and k141_20_8 and k141_20_9) or (k141_12_38 and k141_20_11 and k141_20_5 and k141_20_7 and k141_20_8 and k141_20_9)